Carbon metabolism - Mesoplasma coleopterae
KEGG pathway mcol01200
Organism: Mesoplasma coleopterae (Prokaryotes > Bacteria > Mycoplasmatota > Mesoplasma)
The steps and any description are KEGG's general ones. This genome's genes are matched to them by orthology.
Only part of this genome's gene assignments is listed here.
Class: Pathway map

[Glycolysis (Embden-Meyerhof pathway), glucose => pyruvate (module M00001, complete in this genome)]
1. alpha-D-Glucose => alpha-D-Glucose 6-phosphate. ATP + alpha-D-Glucose <=> ADP + alpha-D-Glucose 6-phosphate (R01786, EC 2.7.1.2). Catalysed by glucokinase: glk (MCOLE_v1c05160).
2. alpha-D-Glucose 6-phosphate <=> D-Fructose 6-phosphate (R13199, EC 5.3.1.9). Catalysed by glucose-6-phosphate isomerase: pgi (MCOLE_v1c02740).
3. D-Fructose 6-phosphate => D-Fructose 1,6-bisphosphate. ATP + D-Fructose 6-phosphate <=> ADP + D-Fructose 1,6-bisphosphate (R00756, EC 2.7.1.11). Catalysed by 6-phosphofructokinase 1: pfkA (MCOLE_v1c01910).
4. D-Fructose 1,6-bisphosphate <=> Glycerone phosphate + D-Glyceraldehyde 3-phosphate (R01068, EC 4.1.2.13). Catalysed by fructose-bisphosphate aldolase, class II: fbaA (MCOLE_v1c06600).
5. Glycerone phosphate <=> D-Glyceraldehyde 3-phosphate. D-Glyceraldehyde 3-phosphate <=> Glycerone phosphate (R01015, EC 5.3.1.1). Catalysed by triosephosphate isomerase (TIM): tpiA (MCOLE_v1c05260).
6. D-Glyceraldehyde 3-phosphate <=> 3-Phospho-D-glyceroyl phosphate. D-Glyceraldehyde 3-phosphate + Orthophosphate + NAD+ <=> 3-Phospho-D-glyceroyl phosphate + NADH + H+ (R01061, EC 1.2.1.12). Catalysed by glyceraldehyde 3-phosphate dehydrogenase (phosphorylating): gap (MCOLE_v1c06040).
7. 3-Phospho-D-glyceroyl phosphate <=> 3-Phospho-D-glycerate. ATP + 3-Phospho-D-glycerate <=> ADP + 3-Phospho-D-glyceroyl phosphate (R01512, EC 2.7.2.3). Catalysed by phosphoglycerate kinase: pgk (MCOLE_v1c06030).
8. 3-Phospho-D-glycerate <=> 2-Phospho-D-glycerate. 2-Phospho-D-glycerate <=> 3-Phospho-D-glycerate (R01518, EC 5.4.2.12). Catalysed by 2,3-bisphosphoglycerate-independent phosphoglycerate mutase: gpm (MCOLE_v1c05240).
9. 2-Phospho-D-glycerate <=> Phosphoenolpyruvate. 2-Phospho-D-glycerate <=> Phosphoenolpyruvate + H2O (R00658, EC 4.2.1.11). Catalysed by enolase 1/2/3: eno (MCOLE_v1c04870).
10. Phosphoenolpyruvate => Pyruvate. ATP + Pyruvate <=> ADP + Phosphoenolpyruvate (R00200, EC 2.7.1.40). Catalysed by pyruvate kinase: pyk (MCOLE_v1c01920).

[Phosphate acetyltransferase-acetate kinase pathway, acetyl-CoA => acetate (module M00579, complete in this genome)]
1. Acetyl-CoA <=> Acetyl phosphate. Acetyl-CoA + Orthophosphate <=> CoA + Acetyl phosphate (R00230, EC 2.3.1.8). Catalysed by phosphate acetyltransferase: eutD (MCOLE_v1c00540).
2. Acetyl phosphate <=> Acetate. ATP + Acetate <=> ADP + Acetyl phosphate (R00315, EC 2.7.2.1). Catalysed by acetate kinase: ackA (MCOLE_v1c00550).

[Reductive pentose phosphate cycle (Calvin cycle) (module M00165, partly present)]
1. CO2 + D-Ribulose 1,5-bisphosphate => 3-Phospho-D-glycerate. Reaction R00024.
2. 3-Phospho-D-glycerate <=> 3-Phospho-D-glyceroyl phosphate. Reaction R01512 (pgk), as in step 7 of module M00001.
3. 3-Phospho-D-glyceroyl phosphate <=> D-Glyceraldehyde 3-phosphate. Reaction R01061 (gap), as in step 6 of module M00001.
4. D-Glyceraldehyde 3-phosphate <=> Glycerone phosphate. Reaction R01015 (tpiA), as in step 5 of module M00001.
5. D-Glyceraldehyde 3-phosphate + Glycerone phosphate <=> D-Fructose 1,6-bisphosphate. Reaction R01068 (fbaA), as in step 4 of module M00001.
6. D-Fructose 1,6-bisphosphate => D-Fructose 6-phosphate. Reaction R00762.
7. D-Fructose 6-phosphate + D-Glyceraldehyde 3-phosphate <=> D-Erythrose 4-phosphate + D-Xylulose 5-phosphate (R01067, EC 2.2.1.1). Catalysed by transketolase: tkt (MCOLE_v1c03600).
8. D-Erythrose 4-phosphate + Glycerone phosphate => Sedoheptulose 1,7-bisphosphate. Sedoheptulose 1,7-bisphosphate <=> Glycerone phosphate + D-Erythrose 4-phosphate (R01829, EC 4.1.2.13). Catalysed by fructose-bisphosphate aldolase, class II: fbaA.
9. From the product of step 7: D-Erythrose 4-phosphate + D-Fructose 6-phosphate <=> Sedoheptulose 7-phosphate + D-Glyceraldehyde 3-phosphate. Reaction R08575.
10. From the product of step 8: Sedoheptulose 1,7-bisphosphate => Sedoheptulose 7-phosphate. Reaction R01845.
11. Sedoheptulose 7-phosphate + D-Glyceraldehyde 3-phosphate <=> D-Ribose 5-phosphate + D-Xylulose 5-phosphate (R01641, EC 2.2.1.1). Catalysed by transketolase: tkt.
12. D-Ribose 5-phosphate <=> D-Ribulose 5-phosphate (R01056, EC 5.3.1.6). Catalysed by ribose 5-phosphate isomerase B: rpiB (MCOLE_v1c01190).
13. From the product of step 11: D-Xylulose 5-phosphate <=> D-Ribulose 5-phosphate. D-Ribulose 5-phosphate <=> D-Xylulose 5-phosphate (R01529, EC 5.1.3.1). Catalysed by ribulose-phosphate 3-epimerase: rpe (MCOLE_v1c02400).
14. D-Ribulose 5-phosphate => D-Ribulose 1,5-bisphosphate. Reaction R01523.

[Further reactions]
Glycine => L-Serine. 5,10-Methylenetetrahydrofolate + Glycine + H2O <=> Tetrahydrofolate + L-Serine (R00945, EC 2.1.2.1). Catalysed by glycine hydroxymethyltransferase: glyA (MCOLE_v1c01200).
Glycine => Ammonia. Glycine + Tetrahydrofolate + NAD+ <=> 5,10-Methylenetetrahydrofolate + Ammonia + CO2 + NADH + H+ (R01221, EC 1.4.1.27). Catalysed by dihydrolipoyl dehydrogenase: pdhD (MCOLE_v1c00530).
10-Formyltetrahydrofolate => 5,10-Methenyltetrahydrofolate. 5,10-Methenyltetrahydrofolate + H2O <=> 10-Formyltetrahydrofolate + H+ (R01655, EC 3.5.4.9). Catalysed by methylenetetrahydrofolate dehydrogenase (NADP+) / methenyltetrahydrofolate cyclohydrolase: folD (MCOLE_v1c01800).
5,10-Methenyltetrahydrofolate => 5,10-Methylenetetrahydrofolate. 5,10-Methylenetetrahydrofolate + NADP+ <=> 5,10-Methenyltetrahydrofolate + NADPH (R01220, EC 1.5.1.5). Catalysed by methylenetetrahydrofolate dehydrogenase (NADP+) / methenyltetrahydrofolate cyclohydrolase: folD.
Dihydrolipoylprotein => Lipoylprotein. Dihydrolipoylprotein + NAD+ <=> Lipoylprotein + NADH + H+ (R03815, EC 1.8.1.4). Catalysed by dihydrolipoyl dehydrogenase: pdhD.
D-Ribose 5-phosphate <=> 5-Phospho-alpha-D-ribose 1-diphosphate. ATP + D-Ribose 5-phosphate <=> AMP + 5-Phospho-alpha-D-ribose 1-diphosphate (R01049, EC 2.7.6.1). Catalysed by ribose-phosphate pyrophosphokinase: prsA (MCOLE_v1c00870).
Pyruvate => Acetyl-CoA. Pyruvate + CoA + NAD+ <=> Acetyl-CoA + CO2 + NADH + H+ (R00209, EC 1.2.1.104). Catalysed by pyruvate dehydrogenase E1 component subunit alpha: pdhA (MCOLE_v1c00500); pyruvate dehydrogenase E1 component subunit beta: pdhB (MCOLE_v1c00510); dihydrolipoyl dehydrogenase: pdhD; pyruvate dehydrogenase E2 component (dihydrolipoyllysine-residue acetyltransferase): pdhC (MCOLE_v1c00520).
D-Glyceraldehyde 3-phosphate => 3-Phospho-D-glycerate. D-Glyceraldehyde 3-phosphate + NADP+ + H2O <=> 3-Phospho-D-glycerate + NADPH + H+ (R01058, EC 1.2.1.9). Catalysed by glyceraldehyde-3-phosphate dehydrogenase (NADP+): gapN (MCOLE_v1c02790).
2-Oxoglutarate => Succinyl-CoA. 2-Oxoglutarate + CoA + NAD+ <=> Succinyl-CoA + CO2 + NADH + H+ (R08549, EC 1.2.1.105). Catalysed by dihydrolipoyl dehydrogenase: pdhD.
alpha-D-Glucose 6-phosphate <=> beta-D-Fructose 6-phosphate (R02740, EC 5.3.1.9). Catalysed by glucose-6-phosphate isomerase: pgi.

[Modules complete in this genome]
Glycolysis, core module involving three-carbon compounds (M00002)
PRPP biosynthesis, ribose-5P => PRPP (M00005)
Glycolysis (Embden-Meyerhof pathway), glucose => pyruvate (M00001)
Phosphate acetyltransferase-acetate kinase pathway, acetyl-CoA => acetate (M00579)
Pyruvate oxidation, pyruvate => acetyl-CoA (M00307)
